One subsystem of bin_019 (David-Lee86/min-com-choc), a genome-scale metabolic model of an organism or community that the file does not name: 4 reactions and 11 genes.

- α-D-glucose 6-phosphate <=> β-D-fructofuranose 6-phosphate in the cytosol. beta-D-Glucose 6-phosphate ketol-isomerase, encoded by bin_019_contig26_24364_26010_+.
- sucrose + H2O => β-D-fructofuranose + D-glucopyranose in the cytosol. R06088, encoded by bin_019_contig18_106385_107818_+.
- β-D-fructofuranose + ATP => H+ + β-D-fructofuranose 6-phosphate + ADP in the cytosol. ATP:D-fructose 6-phosphotransferase, encoded by (bin_019_contig18_109306_109479_+) or (bin_019_contig20_119570_120517_-) or (bin_019_contig18_109485_110258_+) or (bin_019_contig15_544437_545390_+) or (bin_019_contig18_4734_6035_+).
- D-glucopyranose + ATP => D-glucopyranose 6-phosphate + ADP + H+ in the cytosol. ATP:D-glucose 6-phosphotransferase, encoded by (bin_019_contig15_23160_23690_+) or (bin_019_contig1_170000_171253_+) or (bin_019_contig21_19624_20586_+) or (bin_019_contig15_23939_24157_+).

Genes: bin_019_contig15_23160_23690_+, bin_019_contig1_170000_171253_+, bin_019_contig21_19624_20586_+, bin_019_contig15_23939_24157_+, bin_019_contig26_24364_26010_+, bin_019_contig18_106385_107818_+, bin_019_contig18_109306_109479_+, bin_019_contig20_119570_120517_-, bin_019_contig18_109485_110258_+, bin_019_contig15_544437_545390_+, bin_019_contig18_4734_6035_+

Subsystem: sucrose degradation III (sucrose invertase)